One subsystem of KEGGMatrix (TheMEMOLab/SalmonMicrobialGenomeAtlas_SMGA), a genome-scale metabolic model of an organism or community that the file does not name: 8 reactions.
The model file names no subsystems; reactions are grouped by the subsystem or pathway that their identifiers have in BiGG, VMH, KEGG or MetaCyc, so a group may be only a fragment of its pathway.

reaction | equation | compartment | EC | gene rule | PMID
Chondroitin-D-glucuronate 5-epimerase | Chondroitin <-> Dermatan | cytosol | - | - | -
R05925 | Protein serine + UDP-xylose <-> UDP + (Xyl)1(Ser)1 | cytosol | - | - | -
R05926 | UDP-galactose + (Xyl)1(Ser)1 <-> UDP + (Gal)1(Xyl)1(Ser)1 | cytosol | - | - | -
R05927 | UDP-galactose + (Gal)1(Xyl)1(Ser)1 <-> UDP + (Gal)2(Xyl)1(Ser)1 | cytosol | - | - | -
R05928 | (Gal)2(Xyl)1(Ser)1 + UDPglucuronate <-> UDP + (Gal)2(GlcA)1(Xyl)1(Ser)1 | cytosol | - | - | -
R05929 | UDP-N-acetyl-D-galactosamine + (Gal)2(GlcA)1(Xyl)1(Ser)1 <-> UDP + (Gal)2(GalNAc)1(GlcA)1(Xyl)1(Ser)1 | cytosol | - | - | -
R05931 | UDPglucuronate + (Gal)2(GalNAc)1(GlcA)1(Xyl)1(Ser)1 <-> UDP + (Gal)2(GalNAc)1(GlcA)2(Xyl)1(Ser)1 | cytosol | - | - | -
R05932 | UDP-N-acetyl-D-galactosamine + (Gal)2(GalNAc)1(GlcA)2(Xyl)1(Ser)1 <-> UDP + (Gal)2(GalNAc)2(GlcA)2(Xyl)1(Ser)1 | cytosol | - | - | -

Subsystem: Glycosaminoglycan biosynthesis - chondroitin sulfate / dermatan sulfate